Pathway: Biosynthesis of secondary metabolites - Enterococcus durans
KEGG pathway edu01110
Organism: Enterococcus durans (Prokaryotes > Bacteria > Bacilli > Enterococcus)
Derived from the reference map by orthology, which does not show that the pathway is active here.
Only part of this genome's gene assignments is listed here.
Class: Pathway map

[Tryptophan biosynthesis, chorismate => tryptophan (module M00023, complete in this genome)]
(1) Chorismate <=> Anthranilate. Chorismate + Ammonia <=> Anthranilate + Pyruvate + H2O (R00985, EC 4.1.3.27). Catalysed by anthranilate synthase component I: LIU_13360; anthranilate synthase component II: LIU_13355. Alternatively: Chorismate + L-Glutamine <=> Anthranilate + Pyruvate + L-Glutamate (R00986, EC 4.1.3.27). Catalysed by anthranilate synthase component I: LIU_13360; anthranilate synthase component II: LIU_13355.
(2) Anthranilate <=> N-(5-Phospho-D-ribosyl)anthranilate. N-(5-Phospho-D-ribosyl)anthranilate + Diphosphate <=> Anthranilate + 5-Phospho-alpha-D-ribose 1-diphosphate (R01073, EC 2.4.2.18). Catalysed by anthranilate phosphoribosyltransferase: LIU_13350.
(3) N-(5-Phospho-D-ribosyl)anthranilate <=> 1-(2-Carboxyphenylamino)-1-deoxy-D-ribulose 5-phosphate (R03509, EC 5.3.1.24). Catalysed by phosphoribosylanthranilate isomerase: LIU_13340.
(4) 1-(2-Carboxyphenylamino)-1-deoxy-D-ribulose 5-phosphate <=> Indoleglycerol phosphate. 1-(2-Carboxyphenylamino)-1-deoxy-D-ribulose 5-phosphate <=> Indoleglycerol phosphate + CO2 + H2O (R03508, EC 4.1.1.48). Catalysed by indole-3-glycerol phosphate synthase: LIU_13345.
(5) Indoleglycerol phosphate <=> L-Tryptophan. L-Serine + Indoleglycerol phosphate <=> L-Tryptophan + D-Glyceraldehyde 3-phosphate + H2O (R02722, EC 4.2.1.20). Catalysed by tryptophan synthase alpha chain: LIU_13330; tryptophan synthase beta chain: LIU_13335.

[dTDP-L-Rha biosynthesis, Glc-1P => dTDP-L-Rha (module M00793, complete in this genome)]
(1) D-Glucose 1-phosphate <=> dTDP-glucose. dTTP + D-Glucose 1-phosphate <=> Diphosphate + dTDP-glucose (R02328, EC 2.7.7.24). Catalysed by glucose-1-phosphate thymidylyltransferase: LIU_05415.
(2) dTDP-glucose <=> dTDP-4-oxo-6-deoxy-D-glucose. dTDP-glucose <=> dTDP-4-oxo-6-deoxy-D-glucose + H2O (R06513, EC 4.2.1.46). Catalysed by dTDP-glucose 4,6-dehydratase: LIU_05425.
(3) dTDP-4-oxo-6-deoxy-D-glucose <=> dTDP-4-dehydro-beta-L-rhamnose (R06514, EC 5.1.3.13). Catalysed by dTDP-4-dehydrorhamnose 3,5-epimerase: LIU_05420.
(4) dTDP-4-dehydro-beta-L-rhamnose <=> dTDP-L-rhamnose. dTDP-L-rhamnose + NADP+ <=> dTDP-4-dehydro-beta-L-rhamnose + NADPH + H+ (R02777, EC 1.1.1.133). Catalysed by dTDP-4-dehydrorhamnose reductase: LIU_05430.

[C10-C20 isoprenoid biosynthesis, bacteria (module M00364, complete in this genome)]
(1) Dimethylallyl diphosphate + Isopentenyl diphosphate <=> Geranyl diphosphate. Dimethylallyl diphosphate + Isopentenyl diphosphate <=> Diphosphate + Geranyl diphosphate (R01658, EC 2.5.1.1). Catalysed by geranylgeranyl diphosphate synthase, type II: LIU_05165.
(2) Geranyl diphosphate + Isopentenyl diphosphate <=> trans,trans-Farnesyl diphosphate. Geranyl diphosphate + Isopentenyl diphosphate <=> Diphosphate + trans,trans-Farnesyl diphosphate (R02003, EC 2.5.1.10). Catalysed by geranylgeranyl diphosphate synthase, type II: LIU_05165.
(3) trans,trans-Farnesyl diphosphate + Isopentenyl diphosphate <=> Geranylgeranyl diphosphate. trans,trans-Farnesyl diphosphate + Isopentenyl diphosphate <=> Diphosphate + Geranylgeranyl diphosphate (R02061, EC 2.5.1.29). Catalysed by geranylgeranyl diphosphate synthase, type II: LIU_05165.

[Lysine biosynthesis, DAP aminotransferase pathway, aspartate => lysine (module M00527, partly present)]
(1) L-Aspartate <=> 4-Phospho-L-aspartate. ATP + L-Aspartate <=> ADP + 4-Phospho-L-aspartate (R00480, EC 2.7.2.4). Catalysed by aspartate kinase: LIU_13005.
(2) 4-Phospho-L-aspartate <=> L-Aspartate 4-semialdehyde. L-Aspartate 4-semialdehyde + Orthophosphate + NADP+ <=> 4-Phospho-L-aspartate + NADPH + H+ (R02291, EC 1.2.1.11). Catalysed by aspartate-semialdehyde dehydrogenase: LIU_13010.
(3) L-Aspartate 4-semialdehyde <=> (2S,4S)-4-Hydroxy-2,3,4,5-tetrahydrodipicolinate. L-Aspartate 4-semialdehyde + Pyruvate <=> (2S,4S)-4-Hydroxy-2,3,4,5-tetrahydrodipicolinate + H2O (R10147, EC 4.3.3.7). Catalysed by 4-hydroxy-tetrahydrodipicolinate synthase: LIU_07265, LIU_13025.
(4) (2S,4S)-4-Hydroxy-2,3,4,5-tetrahydrodipicolinate <=> 2,3,4,5-Tetrahydrodipicolinate. 2,3,4,5-Tetrahydrodipicolinate + NAD+ + H2O <=> (2S,4S)-4-Hydroxy-2,3,4,5-tetrahydrodipicolinate + NADH + H+ (R04198, EC 1.17.1.8). Catalysed by 4-hydroxy-tetrahydrodipicolinate reductase: LIU_13020. Alternatively: 2,3,4,5-Tetrahydrodipicolinate + NADP+ + H2O <=> (2S,4S)-4-Hydroxy-2,3,4,5-tetrahydrodipicolinate + NADPH + H+ (R04199, EC 1.17.1.8). Catalysed by 4-hydroxy-tetrahydrodipicolinate reductase: LIU_13020.
(5) 2,3,4,5-Tetrahydrodipicolinate <=> LL-2,6-Diaminoheptanedioate. Reaction R07613.
(6) LL-2,6-Diaminoheptanedioate <=> meso-2,6-Diaminoheptanedioate (R02735, EC 5.1.1.7). Catalysed by diaminopimelate epimerase: LIU_13030.
(7) meso-2,6-Diaminoheptanedioate <=> L-Lysine. meso-2,6-Diaminoheptanedioate <=> L-Lysine + CO2 (R00451, EC 4.1.1.20). Catalysed by diaminopimelate decarboxylase: LIU_13035.

[Shikimate pathway, phosphoenolpyruvate + erythrose-4P => chorismate (module M00022, partly present)]
(1) Phosphoenolpyruvate + D-Erythrose 4-phosphate <=> 2-Dehydro-3-deoxy-D-arabino-heptonate 7-phosphate. Reaction R01826.
(2) 2-Dehydro-3-deoxy-D-arabino-heptonate 7-phosphate <=> 3-Dehydroquinate. 2-Dehydro-3-deoxy-D-arabino-heptonate 7-phosphate <=> 3-Dehydroquinate + Orthophosphate (R03083, EC 4.2.3.4). Catalysed by 3-dehydroquinate synthase: LIU_12920.
(3) 3-Dehydroquinate <=> 3-Dehydroshikimate. 3-Dehydroquinate <=> 3-Dehydroshikimate + H2O (R03084, EC 4.2.1.10). Catalysed by 3-dehydroquinate dehydratase I: LIU_10085.
(4) 3-Dehydroshikimate <=> Shikimate. Reaction R02413.
(5) Shikimate <=> Shikimate 3-phosphate. ATP + Shikimate <=> ADP + Shikimate 3-phosphate (R02412, EC 2.7.1.71). Catalysed by shikimate kinase: LIU_12900.
(6) Shikimate 3-phosphate <=> 5-O-(1-Carboxyvinyl)-3-phosphoshikimate. Phosphoenolpyruvate + Shikimate 3-phosphate <=> Orthophosphate + 5-O-(1-Carboxyvinyl)-3-phosphoshikimate (R03460, EC 2.5.1.19). Catalysed by 3-phosphoshikimate 1-carboxyvinyltransferase: LIU_12905.
(7) 5-O-(1-Carboxyvinyl)-3-phosphoshikimate <=> Chorismate. 5-O-(1-Carboxyvinyl)-3-phosphoshikimate <=> Chorismate + Orthophosphate (R01714, EC 4.2.3.5). Catalysed by chorismate synthase: LIU_12915.

[Ornithine-ammonia cycle (module M00978, partly present)]
(1) Ammonia <=> L-Glutamine. ATP + L-Glutamate + Ammonia <=> ADP + Orthophosphate + L-Glutamine (R00253, EC 6.3.1.2). Catalysed by glutamine synthetase: LIU_11795.
(2) L-Glutamine <=> Carbamoyl phosphate. 2 ATP + L-Glutamine + HCO3- + H2O <=> 2 ADP + Orthophosphate + L-Glutamate + Carbamoyl phosphate (R00575, EC 6.3.5.5). Catalysed by carbamoyl-phosphate synthase large subunit: LIU_07810; carbamoyl-phosphate synthase small subunit: LIU_07805.
(3) Carbamoyl phosphate <=> L-Citrulline. Carbamoyl phosphate + L-Ornithine <=> Orthophosphate + L-Citrulline (R01398, EC 2.1.3.3). Catalysed by ornithine carbamoyltransferase: LIU_09830.
(4) L-Citrulline <=> N-(L-Arginino)succinate. ATP + L-Citrulline + L-Aspartate <=> AMP + Diphosphate + N-(L-Arginino)succinate (R01954, EC 6.3.4.5). Catalysed by argininosuccinate synthase: LIU_01615.
(5) N-(L-Arginino)succinate <=> L-Arginine. N-(L-Arginino)succinate <=> Fumarate + L-Arginine (R01086, EC 4.3.2.1). Catalysed by argininosuccinate lyase: LIU_01610.
(6) L-Arginine <=> CO2 + Ammonia. Reaction R13308.

[C5 isoprenoid biosynthesis, mevalonate pathway (module M00095, partly present)]
(1) Acetyl-CoA <=> Acetoacetyl-CoA. Reaction R00238.
(2) Acetoacetyl-CoA + Acetyl-CoA <=> (S)-3-Hydroxy-3-methylglutaryl-CoA. (S)-3-Hydroxy-3-methylglutaryl-CoA + CoA <=> Acetyl-CoA + H2O + Acetoacetyl-CoA (R01978, EC 2.3.3.10). Catalysed by hydroxymethylglutaryl-CoA synthase: LIU_06200.
(3) (S)-3-Hydroxy-3-methylglutaryl-CoA <=> (R)-Mevalonate. Reaction R02082.
(4) (R)-Mevalonate <=> (R)-5-Phosphomevalonate. ATP + (R)-Mevalonate <=> ADP + (R)-5-Phosphomevalonate (R02245, EC 2.7.1.36). Catalysed by mevalonate kinase: LIU_00180.
(5) (R)-5-Phosphomevalonate <=> (R)-5-Diphosphomevalonate. ATP + (R)-5-Phosphomevalonate <=> ADP + (R)-5-Diphosphomevalonate (R03245, EC 2.7.4.2). Catalysed by phosphomevalonate kinase: LIU_00190.
(6) (R)-5-Diphosphomevalonate <=> Isopentenyl diphosphate. Reaction R01121.
(7) Isopentenyl diphosphate <=> Dimethylallyl diphosphate (R01123, EC 5.3.3.2). Catalysed by isopentenyl-diphosphate Delta-isomerase: LIU_00195.

[C5 isoprenoid biosynthesis, non-mevalonate pathway (module M00096, partly present)]
(1) D-Glyceraldehyde 3-phosphate + Pyruvate <=> 1-Deoxy-D-xylulose 5-phosphate. Pyruvate + D-Glyceraldehyde 3-phosphate <=> 1-Deoxy-D-xylulose 5-phosphate + CO2 (R05636, EC 2.2.1.7). Catalysed by 1-deoxy-D-xylulose-5-phosphate synthase: LIU_08510.
(2) 1-Deoxy-D-xylulose 5-phosphate <=> 2-C-Methyl-D-erythritol 4-phosphate. Reaction R05688.
(3) 2-C-Methyl-D-erythritol 4-phosphate <=> 4-(Cytidine 5'-diphospho)-2-C-methyl-D-erythritol. 2-C-Methyl-D-erythritol 4-phosphate + CTP <=> 4-(Cytidine 5'-diphospho)-2-C-methyl-D-erythritol + Diphosphate (R05633, EC 2.7.7.60). Catalysed by 2-C-methyl-D-erythritol 4-phosphate cytidylyltransferase: LIU_05485.
(4) 4-(Cytidine 5'-diphospho)-2-C-methyl-D-erythritol <=> 2-Phospho-4-(cytidine 5'-diphospho)-2-C-methyl-D-erythritol. 4-(Cytidine 5'-diphospho)-2-C-methyl-D-erythritol + ATP <=> 2-Phospho-4-(cytidine 5'-diphospho)-2-C-methyl-D-erythritol + ADP (R05634, EC 2.7.1.148). Catalysed by 4-diphosphocytidyl-2-C-methyl-D-erythritol kinase: ipk (LIU_02120).
(5) 2-Phospho-4-(cytidine 5'-diphospho)-2-C-methyl-D-erythritol <=> 2-C-Methyl-D-erythritol 2,4-cyclodiphosphate. Reaction R05637.
(6) 2-C-Methyl-D-erythritol 2,4-cyclodiphosphate <=> 1-Hydroxy-2-methyl-2-butenyl 4-diphosphate. Reaction R08689 or R10859.
(7) 1-Hydroxy-2-methyl-2-butenyl 4-diphosphate <=> Isopentenyl diphosphate. Reaction R05884.
(8) Isopentenyl diphosphate <=> Dimethylallyl diphosphate. Reaction R01123 (LIU_00195), as in step 7 of module M00095.

[Further reactions]
  trans,trans-Farnesyl diphosphate <=> Presqualene diphosphate. 2 trans,trans-Farnesyl diphosphate <=> Diphosphate + Presqualene diphosphate (R00702, EC 2.5.1.96). Catalysed by 4,4'-diapophytoene synthase: LIU_01925.
  15-cis-Phytoene <=> all-trans-Phytofluene. 15-cis-Phytoene + Acceptor <=> all-trans-Phytofluene + Reduced acceptor (R09692, EC 1.3.99.28, 1.3.99.29, 1.3.99.31). Catalysed by phytoene desaturase: LIU_01920.
  all-trans-Phytofluene <=> all-trans-zeta-Carotene. all-trans-Phytofluene + Acceptor <=> all-trans-zeta-Carotene + Reduced acceptor (R04787, EC 1.3.99.28, 1.3.99.29, 1.3.99.31). Catalysed by phytoene desaturase: LIU_01920.
  all-trans-zeta-Carotene <=> all-trans-Neurosporene. all-trans-zeta-Carotene + Reduced acceptor + Oxygen <=> all-trans-Neurosporene + 2 H2O + Acceptor (R04798, EC 1.3.99.26, 1.3.99.28, 1.3.99.31). Catalysed by phytoene desaturase: LIU_01920.
  all-trans-Neurosporene <=> Lycopene. all-trans-Neurosporene + Reduced acceptor + Oxygen <=> Lycopene + Acceptor + 2 H2O (R04800, EC 1.3.99.26, 1.3.99.31). Catalysed by phytoene desaturase: LIU_01920.
  (S)-3-Hydroxy-3-methylglutaryl-CoA <=> (R)-Mevalonate. (R)-Mevalonate + CoA + 2 NAD+ <=> (S)-3-Hydroxy-3-methylglutaryl-CoA + 2 NADH + 2 H+ (R02081, EC 1.1.1.88). Catalysed by hydroxymethylglutaryl-CoA reductase: LIU_06210.
  Pyruvate <=> (S)-2-Acetolactate. (S)-2-Acetolactate + CO2 <=> 2 Pyruvate (R00226, EC 2.2.1.6). Catalysed by acetolactate synthase I/II/III large subunit: LIU_10200.
  3-Methyl-2-oxobutanoic acid <=> L-Valine. L-Valine + 2-Oxoglutarate <=> 3-Methyl-2-oxobutanoic acid + L-Glutamate (R01214, EC 2.6.1.42). Catalysed by branched-chain amino acid aminotransferase: LIU_07460.
  2-Oxobutanoate <=> (S)-2-Aceto-2-hydroxybutanoate. Pyruvate + 2-Oxobutanoate <=> (S)-2-Aceto-2-hydroxybutanoate + CO2 (R08648, EC 2.2.1.6). Catalysed by acetolactate synthase I/II/III large subunit: LIU_10200.
  (S)-3-Methyl-2-oxopentanoic acid <=> L-Isoleucine. L-Isoleucine + 2-Oxoglutarate <=> (S)-3-Methyl-2-oxopentanoic acid + L-Glutamate (R02199, EC 2.6.1.42). Catalysed by branched-chain amino acid aminotransferase: LIU_07460.
  L-Histidinol phosphate <=> L-Histidinol. L-Histidinol phosphate + H2O <=> L-Histidinol + Orthophosphate (R03013, EC 3.1.3.15). Catalysed by histidinol-phosphatase (PHP family): LIU_03385.
  Coproporphyrinogen III <=> Protoporphyrinogen IX. Coproporphyrinogen III + 2 S-Adenosyl-L-methionine <=> Protoporphyrinogen IX + 2 CO2 + 2 L-Methionine + 2 5'-Deoxyadenosine (R06895, EC 1.3.98.3). Catalysed by oxygen-independent coproporphyrinogen III oxidase: LIU_09585.
  Glycine <=> L-Serine. 5,10-Methylenetetrahydrofolate + Glycine + H2O <=> Tetrahydrofolate + L-Serine (R00945, EC 2.1.2.1). Catalysed by glycine hydroxymethyltransferase: glyA (LIU_04170).
  Glycine <=> Ammonia. Glycine + Tetrahydrofolate + NAD+ <=> 5,10-Methylenetetrahydrofolate + Ammonia + CO2 + NADH + H+ (R01221, EC 1.4.1.27). Catalysed by dihydrolipoyl dehydrogenase: LIU_07070; glycine cleavage system H protein: LIU_04245.
  5-Amino-6-(5'-phospho-D-ribitylamino)uracil <=> 5-Amino-6-(1-D-ribitylamino)uracil. 5-Amino-6-(5'-phospho-D-ribitylamino)uracil + H2O <=> 5-Amino-6-(1-D-ribitylamino)uracil + Orthophosphate (R07280, EC 3.1.3.104). Catalysed by 5-amino-6-(5-phospho-D-ribitylamino)uracil phosphatase: LIU_05905.
  Riboflavin <=> FMN. ATP + Riboflavin <=> ADP + FMN (R00549, EC 2.7.1.26). Catalysed by riboflavin kinase / FMN adenylyltransferase: LIU_09730.
  FMN <=> FAD. ATP + FMN <=> Diphosphate + FAD (R00161, EC 2.7.7.2). Catalysed by riboflavin kinase / FMN adenylyltransferase: LIU_09730.
  Indoleglycerol phosphate <=> Indole. Indoleglycerol phosphate <=> Indole + D-Glyceraldehyde 3-phosphate (R02340, EC 4.2.1.20). Catalysed by tryptophan synthase alpha chain: LIU_13330; tryptophan synthase beta chain: LIU_13335.
  L-Methionine <=> S-Adenosyl-L-methionine. Orthophosphate + Diphosphate + S-Adenosyl-L-methionine <=> ATP + L-Methionine + H2O (R00177, EC 2.5.1.6). Catalysed by S-adenosylmethionine synthetase: LIU_02505.
  L-Serine <=> O-Acetyl-L-serine. L-Serine + Acetyl-CoA <=> O-Acetyl-L-serine + CoA (R00586, EC 2.3.1.30). Catalysed by serine O-acetyltransferase: LIU_02020.
  Prephenate <=> Phenylpyruvate. Prephenate <=> Phenylpyruvate + H2O + CO2 (R01373, EC 4.2.1.51). Catalysed by prephenate dehydratase: LIU_12895.
  L-Arogenate <=> L-Phenylalanine. L-Arogenate <=> L-Phenylalanine + H2O + CO2 (R00691, EC 4.2.1.51). Catalysed by prephenate dehydratase: LIU_12895.
  Presqualene diphosphate <=> 4,4'-Diapophytoene. Presqualene diphosphate <=> 4,4'-Diapophytoene + Diphosphate (R09793, EC 2.5.1.96). Catalysed by 4,4'-diapophytoene synthase: LIU_01925.
  trans,trans-Farnesyl diphosphate <=> di-trans,poly-cis-Undecaprenyl diphosphate. trans,trans-Farnesyl diphosphate + 8 Isopentenyl diphosphate <=> di-trans,poly-cis-Undecaprenyl diphosphate + 8 Diphosphate (R06447, EC 2.5.1.31). Catalysed by undecaprenyl diphosphate synthase: LIU_09790.
  Acyl-carrier protein + Malonyl-CoA <=> Malonyl-[acyl-carrier protein]. Malonyl-CoA + Acyl-carrier protein <=> CoA + Malonyl-[acyl-carrier protein] (R01626, EC 2.3.1.39). Catalysed by [acyl-carrier-protein] S-malonyltransferase: LIU_05755.
  Acetyl-CoA <=> Malonyl-CoA. ATP + Acetyl-CoA + HCO3- <=> ADP + Orthophosphate + Malonyl-CoA (R00742, EC 6.4.1.2). Catalysed by acetyl-CoA carboxylase, biotin carboxylase subunit: LIU_05780; acetyl-CoA carboxylase carboxyl transferase subunit beta: LIU_05785; acetyl-CoA carboxylase biotin carboxyl carrier protein: LIU_05770.
  cis-beta-D-Glucosyl-2-hydroxycinnamate <=> cis-2-Hydroxycinnamate. cis-beta-D-Glucosyl-2-hydroxycinnamate + H2O <=> cis-2-Hydroxycinnamate + D-Glucose (R04998, EC 3.2.1.21). Catalysed by beta-glucosidase: LIU_08025.
  Malonyl-CoA <=> Dodecanoyl-[acyl-carrier protein]. Malonyl-CoA + Acetyl-CoA <=> Dodecanoyl-[acyl-carrier protein] (R11671). Catalysed by 3-oxoacyl-[acyl-carrier protein] reductase: LIU_00700; enoyl-[acyl-carrier protein] reductase I: LIU_07465; [acyl-carrier-protein] S-malonyltransferase: LIU_05755.
  Oxaloacetate <=> Phosphoenolpyruvate. ATP + Oxaloacetate <=> ADP + Phosphoenolpyruvate + CO2 (R00341, EC 4.1.1.49). Catalysed by phosphoenolpyruvate carboxykinase (ATP): LIU_03845.
  Phosphoenolpyruvate + Glycerone <=> Pyruvate + Glycerone phosphate (R01012, EC 2.7.1.121). Catalysed by phosphoenolpyruvate---glycerone phosphotransferase subunit DhaK: LIU_00065.
  Pyruvate <=> Phosphoenolpyruvate. ATP + Pyruvate <=> ADP + Phosphoenolpyruvate (R00200, EC 2.7.1.40). Catalysed by pyruvate kinase: LIU_05950.
  Pyruvate <=> Acetyl-CoA. Pyruvate + CoA + NAD+ <=> Acetyl-CoA + CO2 + NADH + H+ (R00209, EC 1.2.1.104). Catalysed by pyruvate dehydrogenase E1 component subunit beta: LIU_07060; dihydrolipoyl dehydrogenase: LIU_07070; pyruvate dehydrogenase E2 component (dihydrolipoyllysine-residue acetyltransferase): LIU_07065.
  Pyruvate <=> Acetyl-CoA. 2 Reduced ferredoxin + Acetyl-CoA + CO2 + 2 H+ <=> 2 Oxidized ferredoxin + Pyruvate + CoA (R01196, EC 1.2.7.1). Catalysed by pyruvate-ferredoxin/flavodoxin oxidoreductase: LIU_09505.
  Dimethylallyl diphosphate <=> tRNA containing 6-isopentenyladenosine. Dimethylallyl diphosphate + tRNA adenine <=> Diphosphate + tRNA containing 6-isopentenyladenosine (R01122, EC 2.5.1.75). Catalysed by tRNA dimethylallyltransferase: LIU_11810.
  L-Valine <=> 3-Methyl-2-oxobutanoic acid. L-Valine + Pyruvate <=> 3-Methyl-2-oxobutanoic acid + L-Alanine (R01215, EC 2.6.1.66). Catalysed by alanine-synthesizing transaminase: LIU_06830.
  2-Oxoglutarate <=> Succinyl-CoA. 2-Oxoglutarate + CoA + NAD+ <=> Succinyl-CoA + CO2 + NADH + H+ (R08549, EC 1.2.1.105). Catalysed by dihydrolipoyl dehydrogenase: LIU_07070.
  L-Glutamate <=> L-Glutamyl 5-phosphate. ATP + L-Glutamate <=> ADP + L-Glutamyl 5-phosphate (R00239, EC 2.7.2.11). Catalysed by glutamate 5-kinase: LIU_01995.
  3-Phospho-D-glycerate <=> 3-Phospho-D-glyceroyl phosphate. ATP + 3-Phospho-D-glycerate <=> ADP + 3-Phospho-D-glyceroyl phosphate (R01512, EC 2.7.2.3). Catalysed by phosphoglycerate kinase: LIU_11150.
  L-Serine <=> Pyruvate. L-Serine <=> Pyruvate + Ammonia (R00220, EC 4.3.1.17). Catalysed by L-serine dehydratase: LIU_12775.
  L-Cystathionine <=> L-Homocysteine. L-Cystathionine + H2O <=> L-Homocysteine + Ammonia + Pyruvate (R01286, EC 4.4.1.13). Catalysed by cysteine-S-conjugate beta-lyase: LIU_13055; cysteine-S-conjugate beta-lyase: LIU_04205, LIU_12020.
  2-Oxo-5-methylthiopentanoic acid <=> Homomethionine. 2-Oxo-5-methylthiopentanoic acid + L-Amino acid <=> Homomethionine + 2-Oxo acid (R08622, EC 2.6.1.-). Catalysed by branched-chain amino acid aminotransferase: LIU_07460.
  2-Phospho-D-glycerate <=> Phosphoenolpyruvate. 2-Phospho-D-glycerate <=> Phosphoenolpyruvate + H2O (R00658, EC 4.2.1.11). Catalysed by enolase 1/2/3: eno (LIU_11140).
  2-Phospho-D-glycerate <=> 3-Phospho-D-glycerate (R01518, EC 5.4.2.11). Catalysed by 2,3-bisphosphoglycerate-dependent phosphoglycerate mutase: gpmA (LIU_01095), gpmA (LIU_02980), gpmA (LIU_09170).
  Ammonia <=> Carbamoyl phosphate. ATP + Ammonia + HCO3- <=> ADP + Carbamoyl phosphate + H2O (R00150, EC 2.7.2.2). Catalysed by carbamate kinase: LIU_09825.
  Ammonia <=> L-Glutamine. L-Glutamine + H2O <=> L-Glutamate + Ammonia (R00256, EC 3.5.1.2, 6.3.5.5). Catalysed by carbamoyl-phosphate synthase large subunit: LIU_07810; carbamoyl-phosphate synthase small subunit: LIU_07805; phosphoribosylformylglycinamidine synthase subunit PurQ / glutaminase: LIU_07000.
  L-Proline <=> (S)-1-Pyrroline-5-carboxylate. L-Proline + NAD+ <=> (S)-1-Pyrroline-5-carboxylate + NADH + H+ (R01248, EC 1.5.1.2). Catalysed by pyrroline-5-carboxylate reductase: LIU_02110.
  L-Proline <=> (S)-1-Pyrroline-5-carboxylate. L-Proline + NADP+ <=> (S)-1-Pyrroline-5-carboxylate + NADPH + H+ (R01251, EC 1.5.1.2). Catalysed by pyrroline-5-carboxylate reductase: LIU_02110.
  ATP + Glycerol <=> ADP + sn-Glycerol 3-phosphate (R00847, EC 2.7.1.30). Catalysed by glycerol kinase: glpK (LIU_02850).
  Phosphatidate <=> CDP-diacylglycerol. CTP + Phosphatidate <=> Diphosphate + CDP-diacylglycerol (R01799, EC 2.7.7.41). Catalysed by phosphatidate cytidylyltransferase: LIU_09785.
  Phosphatidate <=> 1-Acyl-sn-glycerol 3-phosphate. Phosphatidate + CoA <=> 1-Acyl-sn-glycerol 3-phosphate + Acyl-CoA (R02241, EC 2.3.1.51). Catalysed by 1-acyl-sn-glycerol-3-phosphate acyltransferase: LIU_03710.
  1,2-Diacyl-sn-glycerol <=> Phosphatidate. ATP + 1,2-Diacyl-sn-glycerol <=> ADP + Phosphatidate (R02240, EC 2.7.1.107). Catalysed by diacylglycerol kinase (ATP): LIU_09370.
  ADP <=> ATP. ATP + NDP <=> ADP + Nucleoside triphosphate (R00331, EC 2.7.4.6). Catalysed by nucleoside-diphosphate kinase: LIU_04620.
  sn-Glycerol 3-phosphate <=> Glycerone phosphate. sn-Glycerol 3-phosphate + NAD+ <=> Glycerone phosphate + NADH + H+ (R00842, EC 1.1.1.94). Catalysed by glycerol-3-phosphate dehydrogenase (NAD(P)+): LIU_10865, LIU_12200.
  sn-Glycerol 3-phosphate <=> Glycerone phosphate. sn-Glycerol 3-phosphate + NADP+ <=> Glycerone phosphate + NADPH + H+ (R00844, EC 1.1.1.94). Catalysed by glycerol-3-phosphate dehydrogenase (NAD(P)+): LIU_10865, LIU_12200.
  sn-Glycerol 3-phosphate <=> Glycerone phosphate. sn-Glycerol 3-phosphate + Oxygen <=> Glycerone phosphate + Hydrogen peroxide (R00846, EC 1.1.3.21). Catalysed by alpha-glycerophosphate oxidase: LIU_02855.
  sn-Glycerol 3-phosphate <=> 1-Acyl-sn-glycerol 3-phosphate. Acyl phosphate + sn-Glycerol 3-phosphate <=> 1-Acyl-sn-glycerol 3-phosphate + Orthophosphate (R12241, EC 2.3.1.275). Catalysed by acyl phosphate:glycerol-3-phosphate acyltransferase: LIU_06605.
  D-Ribulose 5-phosphate <=> D-Xylulose 5-phosphate (R01529, EC 5.1.3.1). Catalysed by ribulose-phosphate 3-epimerase: LIU_02235.
  D-Fructose 6-phosphate <=> D-Fructose 1,6-bisphosphate. ATP + D-Fructose 6-phosphate <=> ADP + D-Fructose 1,6-bisphosphate (R00756, EC 2.7.1.11). Catalysed by 6-phosphofructokinase 1: LIU_05945.
  D-Fructose 1,6-bisphosphate <=> Glycerone phosphate + D-Glyceraldehyde 3-phosphate (R01068, EC 4.1.2.13). Catalysed by fructose-bisphosphate aldolase, class II: LIU_01035, LIU_01040, LIU_11685, LIU_11785.
  D-Glyceraldehyde 3-phosphate <=> Glycerone phosphate (R01015, EC 5.3.1.1). Catalysed by triosephosphate isomerase (TIM): tpiA (LIU_11145).
  D-Glyceraldehyde 3-phosphate + D-Fructose 6-phosphate <=> D-Erythrose 4-phosphate + D-Xylulose 5-phosphate. D-Fructose 6-phosphate + D-Glyceraldehyde 3-phosphate <=> D-Erythrose 4-phosphate + D-Xylulose 5-phosphate (R01067, EC 2.2.1.1). Catalysed by transketolase: LIU_07580.
  D-Glyceraldehyde 3-phosphate + Sedoheptulose 7-phosphate <=> D-Xylulose 5-phosphate + D-Ribose 5-phosphate. Sedoheptulose 7-phosphate + D-Glyceraldehyde 3-phosphate <=> D-Ribose 5-phosphate + D-Xylulose 5-phosphate (R01641, EC 2.2.1.1). Catalysed by transketolase: LIU_07580.
  D-Ribose 5-phosphate <=> 5-Phospho-alpha-D-ribose 1-diphosphate. ATP + D-Ribose 5-phosphate <=> AMP + 5-Phospho-alpha-D-ribose 1-diphosphate (R01049, EC 2.7.6.1). Catalysed by ribose-phosphate pyrophosphokinase: LIU_02155, LIU_03975.
  D-Ribose 5-phosphate <=> D-Ribulose 5-phosphate (R01056, EC 5.3.1.6). Catalysed by ribose 5-phosphate isomerase A: LIU_01085.
  D-Fructose 6-phosphate <=> D-Fructose 1,6-bisphosphate. D-Fructose 1,6-bisphosphate + H2O <=> D-Fructose 6-phosphate + Orthophosphate (R00762, EC 3.1.3.11). Catalysed by fructose-1,6-bisphosphatase III: LIU_11320.
  2-Oxoadipate <=> Glutaryl-CoA. 2-Oxoadipate + CoA + NAD+ <=> Glutaryl-CoA + CO2 + NADH + H+ (R01933, EC 1.2.1.-). Catalysed by dihydrolipoyl dehydrogenase: LIU_07070.
  Indole <=> L-Tryptophan. L-Serine + Indole <=> L-Tryptophan + H2O (R00674, EC 4.2.1.20). Catalysed by tryptophan synthase alpha chain: LIU_13330; tryptophan synthase beta chain: LIU_13335.
  2,3,4,5-Tetrahydrodipicolinate <=> N-Acetyl-L-2-amino-6-oxopimelate. 2,3,4,5-Tetrahydrodipicolinate + Acetyl-CoA + H2O <=> N-Acetyl-L-2-amino-6-oxopimelate + CoA (R04364, EC 2.3.1.89). Catalysed by tetrahydrodipicolinate N-acetyltransferase: LIU_13015.
  L-Arginine <=> L-Citrulline. L-Arginine + H2O <=> L-Citrulline + Ammonia (R00552, EC 3.5.3.6). Catalysed by arginine deiminase: LIU_09835.
  Prephenate <=> 3-(4-Hydroxyphenyl)pyruvate. Prephenate + NAD+ <=> 3-(4-Hydroxyphenyl)pyruvate + CO2 + NADH + H+ (R01728, EC 1.3.1.12). Catalysed by prephenate dehydrogenase: LIU_12910.
  D-Glucose 1-phosphate <=> alpha-D-Glucose 6-phosphate (R00959, EC 5.4.2.2). Catalysed by phosphoglucomutase: LIU_10730.
  alpha-D-Glucose 6-phosphate <=> beta-D-Glucose 6-phosphate (R02739, EC 5.3.1.9). Catalysed by glucose-6-phosphate isomerase: pgi (LIU_10065).
  beta-D-Glucose 6-phosphate <=> D-Glucono-1,5-lactone 6-phosphate. beta-D-Glucose 6-phosphate + NADP+ <=> D-Glucono-1,5-lactone 6-phosphate + NADPH + H+ (R02736, EC 1.1.1.363, 1.1.1.49). Catalysed by glucose-6-phosphate 1-dehydrogenase: LIU_05285.
  D-Glucono-1,5-lactone 6-phosphate <=> 6-Phospho-D-gluconate. D-Glucono-1,5-lactone 6-phosphate + H2O <=> 6-Phospho-D-gluconate (R02035, EC 3.1.1.31). Catalysed by 6-phosphogluconolactonase: LIU_03990.
  6-Phospho-D-gluconate <=> D-Ribulose 5-phosphate. 6-Phospho-D-gluconate + NADP+ <=> D-Ribulose 5-phosphate + CO2 + NADPH + H+ (R01528, EC 1.1.1.44). Catalysed by 6-phosphogluconate dehydrogenase: LIU_05970.
  6-Phospho-D-gluconate <=> D-Ribulose 5-phosphate. 6-Phospho-D-gluconate + NAD+ <=> D-Ribulose 5-phosphate + CO2 + NADH + H+ (R10221, EC 1.1.1.343). Catalysed by 6-phosphogluconate dehydrogenase: LIU_05970.
  beta-D-Glucose 6-phosphate <=> D-Glucono-1,5-lactone 6-phosphate. beta-D-Glucose 6-phosphate + NAD+ <=> D-Glucono-1,5-lactone 6-phosphate + NADH + H+ (R10907, EC 1.1.1.363). Catalysed by glucose-6-phosphate 1-dehydrogenase: LIU_05285.
  alpha-D-Glucose 6-phosphate <=> beta-D-Fructose 6-phosphate (R02740, EC 5.3.1.9). Catalysed by glucose-6-phosphate isomerase: pgi.
  alpha-D-Glucose 6-phosphate <=> D-Fructose 6-phosphate (R13199, EC 5.3.1.9). Catalysed by glucose-6-phosphate isomerase: pgi.
  D-Glucose 1-phosphate <=> D-Glucose 6-phosphate (R08639, EC 5.4.2.2). Catalysed by phosphoglucomutase: LIU_10730.
  D-Glucose 6-phosphate <=> D-Glucose. ATP + D-Glucose <=> ADP + D-Glucose 6-phosphate (R00299, EC 2.7.1.2). Catalysed by glucokinase: LIU_09930.
  D-Gluconic acid <=> 6-Phospho-D-gluconate. ATP + D-Gluconic acid <=> ADP + 6-Phospho-D-gluconate (R01737, EC 2.7.1.12). Catalysed by gluconokinase: LIU_01600.
  D-Glucose 6-phosphate <=> D-Fructose 6-phosphate (R00771, EC 5.3.1.9). Catalysed by glucose-6-phosphate isomerase: pgi.
  1D-myo-Inositol 3-phosphate <=> myo-Inositol. 1D-myo-Inositol 3-phosphate + H2O <=> myo-Inositol + Orthophosphate (R01187, EC 3.1.3.25). Catalysed by myo-inositol-1(or 4)-monophosphatase: LIU_07085.
  Starch <=> Maltose + Dextrin. Starch <=> Dextrin + Maltose (R02112, EC 3.2.1.133). Catalysed by cyclomaltodextrinase / maltogenic alpha-amylase / neopullulanase: LIU_08405.
  Maltodextrin <=> Maltose. Maltodextrin + H2O <=> Maltose (R11262, EC 3.2.1.133). Catalysed by cyclomaltodextrinase / maltogenic alpha-amylase / neopullulanase: LIU_08405.
  Aminofructose 6-phosphate <=> Iminoerythrose 4-phosphate. Aminofructose 6-phosphate + D-Ribose 5-phosphate <=> Iminoerythrose 4-phosphate + Sedoheptulose 7-phosphate (R06590, EC 2.2.1.1). Catalysed by transketolase: LIU_07580.
  AMP <=> ADP. ATP + AMP <=> 2 ADP (R00127, EC 2.7.4.3). Catalysed by adenylate kinase: LIU_00920.
  IMP <=> 1-(5'-Phosphoribosyl)-5-formamido-4-imidazolecarboxamide. IMP + H2O <=> 1-(5'-Phosphoribosyl)-5-formamido-4-imidazolecarboxamide (R01127, EC 3.5.4.10). Catalysed by phosphoribosylaminoimidazolecarboxamide formyltransferase / IMP cyclohydrolase: purH (LIU_07025).
  IMP <=> Xanthosine 5'-phosphate. IMP + NAD+ + H2O <=> Xanthosine 5'-phosphate + NADH + H+ (R01130, EC 1.1.1.205). Catalysed by IMP dehydrogenase: LIU_01375.
  Xanthosine 5'-phosphate <=> Xanthine. Xanthosine 5'-phosphate + Diphosphate <=> Xanthine + 5-Phospho-alpha-D-ribose 1-diphosphate (R02142, EC 2.4.2.22, 2.4.2.8). Catalysed by hypoxanthine phosphoribosyltransferase: LIU_02335; xanthine phosphoribosyltransferase: LIU_06960.
  Xanthosine <=> Xanthine. Xanthosine + Orthophosphate <=> Xanthine + alpha-D-Ribose 1-phosphate (R02297, EC 2.4.2.1). Catalysed by purine-nucleoside phosphorylase: LIU_01105; purine-nucleoside phosphorylase: LIU_01100.
  L-Asparagine <=> L-Aspartate. L-Asparagine + H2O <=> L-Aspartate + Ammonia (R00485, EC 3.5.1.1). Catalysed by L-asparaginase: LIU_11925.
  L-Asparagine <=> L-Aspartate. ATP + L-Aspartate + L-Glutamine + H2O <=> AMP + Diphosphate + L-Asparagine + L-Glutamate (R00578, EC 6.3.5.4). Catalysed by asparagine synthase (glutamine-hydrolysing): LIU_09985.
  (S)-Lactate <=> Pyruvate. (S)-Lactate + NAD+ <=> Pyruvate + NADH + H+ (R00703, EC 1.1.1.27). Catalysed by L-lactate dehydrogenase: LIU_02295, ldh (LIU_08070).
  Ethanol <=> Acetaldehyde. Ethanol + NAD+ <=> Acetaldehyde + NADH + H+ (R00754, EC 1.1.1.1). Catalysed by acetaldehyde dehydrogenase / alcohol dehydrogenase: LIU_00250.
  5-Phosphoribosylamine <=> 5-Phospho-alpha-D-ribose 1-diphosphate. 5-Phosphoribosylamine + Diphosphate + L-Glutamate <=> L-Glutamine + 5-Phospho-alpha-D-ribose 1-diphosphate + H2O (R01072, EC 2.4.2.14). Catalysed by amidophosphoribosyltransferase: LIU_07010.
  L-Leucine <=> 4-Methyl-2-oxopentanoate. L-Leucine + 2-Oxoglutarate <=> 4-Methyl-2-oxopentanoate + L-Glutamate (R01090, EC 2.6.1.42). Catalysed by branched-chain amino acid aminotransferase: LIU_07460.
  alpha-D-Glucose <=> beta-D-Glucose (R01602, EC 5.1.3.3). Catalysed by aldose 1-epimerase: LIU_00025.
  beta-D-Glucose <=> beta-D-Glucose 6-phosphate. ATP + beta-D-Glucose <=> ADP + beta-D-Glucose 6-phosphate (R01600, EC 2.7.1.2). Catalysed by glucokinase: LIU_09930.
  Apo-[acyl-carrier protein] <=> Acyl-carrier protein. CoA + Apo-[acyl-carrier protein] <=> Adenosine 3',5'-bisphosphate + Acyl-carrier protein (R01625, EC 2.7.8.7). Catalysed by holo-[acyl-carrier protein] synthase: LIU_00340.
  alpha-D-Glucose <=> alpha-D-Glucose 6-phosphate. ATP + alpha-D-Glucose <=> ADP + alpha-D-Glucose 6-phosphate (R01786, EC 2.7.1.2). Catalysed by glucokinase: LIU_09930.
  Prunasin <=> Mandelonitrile. Prunasin + H2O <=> Mandelonitrile + D-Glucose (R02558, EC 3.2.1.21). Catalysed by beta-glucosidase: LIU_08025.
  Prunasin <=> Amygdalin. Prunasin + D-Glucose <=> Amygdalin + H2O (R02985, EC 3.2.1.21). Catalysed by beta-glucosidase: LIU_08025.
  5-Phosphoribosylamine <=> 5'-Phosphoribosylglycinamide. ATP + 5-Phosphoribosylamine + Glycine <=> ADP + Orthophosphate + 5'-Phosphoribosylglycinamide (R04144, EC 6.3.4.13). Catalysed by phosphoribosylamine---glycine ligase: LIU_07030.
  5'-Phosphoribosylglycinamide <=> 5'-Phosphoribosyl-N-formylglycinamide. 10-Formyltetrahydrofolate + 5'-Phosphoribosylglycinamide <=> Tetrahydrofolate + 5'-Phosphoribosyl-N-formylglycinamide (R04325, EC 2.1.2.2). Catalysed by phosphoribosylglycinamide formyltransferase 1: LIU_07020.
  5'-Phosphoribosyl-N-formylglycinamide <=> 2-(Formamido)-N1-(5'-phosphoribosyl)acetamidine. ATP + 5'-Phosphoribosyl-N-formylglycinamide + L-Glutamine + H2O <=> ADP + Orthophosphate + 2-(Formamido)-N1-(5'-phosphoribosyl)acetamidine + L-Glutamate (R04463, EC 6.3.5.3). Catalysed by phosphoribosylformylglycinamidine synthase subunit PurS: LIU_06995; phosphoribosylformylglycinamidine synthase subunit PurQ / glutaminase: LIU_07000; phosphoribosylformylglycinamidine synthase subunit PurL: LIU_07005.
  2-(Formamido)-N1-(5'-phosphoribosyl)acetamidine <=> Aminoimidazole ribotide. ATP + 2-(Formamido)-N1-(5'-phosphoribosyl)acetamidine <=> ADP + Orthophosphate + Aminoimidazole ribotide (R04208, EC 6.3.3.1). Catalysed by phosphoribosylformylglycinamidine cyclo-ligase: LIU_07015.
  Aminoimidazole ribotide <=> 5-Carboxyamino-1-(5-phospho-D-ribosyl)imidazole. ATP + Aminoimidazole ribotide + HCO3- <=> ADP + Orthophosphate + 5-Carboxyamino-1-(5-phospho-D-ribosyl)imidazole (R07404, EC 6.3.4.18). Catalysed by 5-(carboxyamino)imidazole ribonucleotide synthase: LIU_06975.
  5-Carboxyamino-1-(5-phospho-D-ribosyl)imidazole <=> 1-(5-Phospho-D-ribosyl)-5-amino-4-imidazolecarboxylate (R07405, EC 5.4.99.18). Catalysed by 5-(carboxyamino)imidazole ribonucleotide mutase: LIU_06970.
  1-(5-Phospho-D-ribosyl)-5-amino-4-imidazolecarboxylate <=> 1-(5'-Phosphoribosyl)-5-amino-4-(N-succinocarboxamide)-imidazole. ATP + 1-(5-Phospho-D-ribosyl)-5-amino-4-imidazolecarboxylate + L-Aspartate <=> ADP + Orthophosphate + 1-(5'-Phosphoribosyl)-5-amino-4-(N-succinocarboxamide)-imidazole (R04591, EC 6.3.2.6). Catalysed by phosphoribosylaminoimidazole-succinocarboxamide synthase: LIU_06990.
  1-(5'-Phosphoribosyl)-5-amino-4-(N-succinocarboxamide)-imidazole <=> 1-(5'-Phosphoribosyl)-5-amino-4-imidazolecarboxamide. 1-(5'-Phosphoribosyl)-5-amino-4-(N-succinocarboxamide)-imidazole <=> Fumarate + 1-(5'-Phosphoribosyl)-5-amino-4-imidazolecarboxamide (R04559, EC 4.3.2.2). Catalysed by adenylosuccinate lyase: LIU_06980.
  1-(5'-Phosphoribosyl)-5-amino-4-imidazolecarboxamide <=> 1-(5'-Phosphoribosyl)-5-formamido-4-imidazolecarboxamide. 10-Formyltetrahydrofolate + 1-(5'-Phosphoribosyl)-5-amino-4-imidazolecarboxamide <=> Tetrahydrofolate + 1-(5'-Phosphoribosyl)-5-formamido-4-imidazolecarboxamide (R04560, EC 2.1.2.3). Catalysed by phosphoribosylaminoimidazolecarboxamide formyltransferase / IMP cyclohydrolase: purH.
  N6-Acetyl-LL-2,6-diaminoheptanedioate <=> N-Acetyl-L-2-amino-6-oxopimelate. N6-Acetyl-LL-2,6-diaminoheptanedioate + 2-Oxoglutarate <=> N-Acetyl-L-2-amino-6-oxopimelate + L-Glutamate (R04467, EC 2.6.1.-). Catalysed by aminotransferase: LIU_12995.
  UDP-glucose <=> D-Glucose 1-phosphate. UTP + D-Glucose 1-phosphate <=> Diphosphate + UDP-glucose (R00289, EC 2.7.7.9). Catalysed by UTP--glucose-1-phosphate uridylyltransferase: LIU_10860, LIU_12195.
  Sucrose <=> D-Fructose. Sucrose + H2O <=> D-Fructose + D-Glucose (R00801, EC 3.2.1.20). Catalysed by alpha-glucosidase: LIU_08240.
  Enzyme N6-(dihydrolipoyl)lysine + NAD+ <=> Enzyme N6-(lipoyl)lysine + NADH + H+ (R07618, EC 1.8.1.4). Catalysed by dihydrolipoyl dehydrogenase: LIU_07070.
  Sinigrin-6-phosphate + H2O <=> Allyl isothiocyanate + Sulfate + D-Glucose 6-phosphate (R13792, EC 3.2.1.86). Catalysed by 6-phospho-beta-glucosidase: LIU_04495, LIU_04590, LIU_10750, LIU_12405.

[Other genes on the map]
  LIU_00840: phosphate acyltransferase [K03621; EC 2.3.1.274]

[Modules complete in this genome]
  Cysteine biosynthesis, serine => cysteine (M00021)
  Tryptophan biosynthesis, chorismate => tryptophan (M00023)
  C10-C20 isoprenoid biosynthesis, bacteria (M00364)
  dTDP-L-Rha biosynthesis, Glc-1P => dTDP-L-Rha (M00793)
